Cardiolipin Biosynthesis CL(i-16:0/a-17:0/a-21:0/i-22:0) (PW436225)

Organism: Mus musculus
Category: Metabolic
Propagated by homology from PW375076

Summary
Cardiolipin (CL) is an important component of the inner mitochondrial membrane where it constitutes about 20% of the total lipid composition. It is essential for the optimal function of numerous enzymes that are involved in mitochondrial energy metabolism (Wikipedia). Cardiolipin biosynthesis occurs mainly in the mitochondria, but there also exists an alternative synthesis route for CDP-diacylglycerol that takes place in the endoplasmic reticulum. This second route may supplement this pathway. All membrane-localized enzymes are coloured dark green in the image. First, dihydroxyacetone phosphate (or glycerone phosphate) from glycolysis is used by the cytosolic enzyme glycerol-3-phosphate dehydrogenase [NAD(+)] to synthesize sn-glycerol 3-phosphate. Second, the mitochondrial outer membrane enzyme glycerol-3-phosphate acyltransferase esterifies an acyl-group to the sn-1 position of sn-glycerol 3-phosphate to form 1-acyl-sn-glycerol 3-phosphate (lysophosphatidic acid or LPA). Third, the enzyme 1-acyl-sn-glycerol-3-phosphate acyltransferase converts LPA into phosphatidic acid (PA or 1,2-diacyl-sn-glycerol 3-phosphate) by esterifying an acyl-group to the sn-2 position of the glycerol backbone. PA is then transferred to the inner mitochondrial membrane to continue cardiolipin synthesis. Fourth, magnesium-dependent phosphatidate cytidylyltransferase catalyzes the conversion of PA into CDP-diacylglycerol. Fifth, CDP-diacylglycerol--glycerol-3-phosphate 3-phosphatidyltransferase synthesizes phosphatidylglycerophosphate (PGP). Sixth, phosphatidylglycerophosphatase and protein-tyrosine phosphatase dephosphorylates PGP to form phosphatidylglycerol (PG). Last, cardiolipin synthase catalyzes the synthesis of cardiolipin by transferring a phosphatidyl group from a second CDP-diacylglycerol to PG. It requires a divalent metal cation cofactor.

Reactions among these elements
1. Dihydroxyacetone phosphate + NADH => Glycerol 3-phosphate + NAD; catalysed by Glycerol-3-phosphate dehydrogenase [NAD(+)], cytoplasmic (Gpd1)

Proteins
Glycerol-3-phosphate dehydrogenase [NAD(+)], cytoplasmic (Gpd1, P13707); Glycerol-3-phosphate dehydrogenase [NAD(+)], cytoplasmic (Gpd1, Q5DTS5); 1-Acyl-sn-glycerol-3-phosphate acyltransferase epsilon (Agpat5, Q9D1E8); 1-acyl-sn-glycerol-3-phosphate acyltransferase epsilon (Agpat5, Q8CGN6); Phosphatidate cytidylyltransferase 2 (Cds2, Q99L43); Phosphatidate cytidylyltransferase 2 (Cds2, Q6NSU1); CDP-diacylglycerol--glycerol-3-phosphate 3-phosphatidyltransferase, mitochondrial (Pgs1, Q8BHF7); CDP-diacylglycerol--glycerol-3-phosphate 3-phosphatidyltransferase, mitochondrial (Pgs1, Q8R4R7); Phosphatidylglycerophosphatase and protein-tyrosine phosphatase 1 (Ptpmt1, Q66GT5); Phosphatidylglycerophosphatase and protein-tyrosine phosphatase 1 (Ptpmt1, Q9D622); Glycerol-3-phosphate acyltransferase; Cardiolipin synthase

Genes in the diagram
Gpam, Crls1

Metabolites
Anteisoheptadecanoyl-CoA; CDP-DG(a-21:0/i-22:0); CDP-DG(i-16:0/a-17:0); Coenzyme A; Cytidine monophosphate; Cytidine triphosphate; Dihydroxyacetone phosphate; Glycerol 3-phosphate; Hydrogen Ion; Isohexadecanoyl-CoA; NAD; NADH; PG(16:0/16:0); Phosphate; Pyrophosphate; Water